One subsystem of 76123.5 (emmamglass/PATHGENN), a genome-scale metabolic model of Hoylesella enoeca: 12 reactions and 13 genes.
The model file names no subsystems; reactions are grouped by the subsystem or pathway that their identifiers have in BiGG, VMH, KEGG or MetaCyc, so a group may be only a fragment of its pathway.
Gene identifiers with a prefix, such as peo:AS203_07845, appear to be sequence matches in KEGG and can belong to other species.

1. Phosphoglucomutase, EC 5.4.2.2, 5.4.2.7
   Ribose 1-phosphate <=> alpha-D-Ribose 5-phosphate  (cytosol)
   Genes: peo:AS203_07845 or salx:SALLE_v1c03860

2. Transketolase, EC 2.2.1.1
   D-Xylulose5-phosphate + alpha-D-Ribose 5-phosphate <=> Sedoheptulose7-phosphate + Glyceraldehyde3-phosphate  (cytosol)
   Genes: peo:AS203_09155

3. 2-Deoxy-D-Ribose-5-Phosphate Acetaldehyde-Lyase (D-Glyceraldehyde-3-Phosphate-Forming), EC 4.1.2.4
   deoxyribose-5-phosphate <=> Acetaldehyde + Glyceraldehyde3-phosphate  (cytosol)
   Genes: peo:AS203_11915

4. 2-Dehydro-3-Deoxy-D-Gluconate-6-Phosphate D-Glyceraldehyde-3-Phosphate-Lyase, EC 4.1.2.-, 4.1.2.14
   2-Keto-3-deoxy-6-phosphogluconate <=> Pyruvate + Glyceraldehyde3-phosphate  (cytosol)
   Genes: peo:AS203_10895

5. D-Fructose 6-phosphate:D-glyceraldehyde-3-phosphate glycolaldehyde transferase, EC 2.2.1.1
   D-Xylulose5-phosphate + D-Erythrose4-phosphate <=> Glyceraldehyde3-phosphate + 6-O-phosphonato-beta-D-fructofuranose  (cytosol)
   Genes: peo:AS203_09155

6. ATP:2-dehydro-3-deoxy-D-gluconate 6-phosphotransferase, EC 2.7.1.45
   2-keto-3-deoxygluconate + ATP <=> 2-Dehydro-3-deoxy-D-galactonate 6-phosphate + ADP + H+  (cytosol)
   Genes: peo:AS203_10900

7. Ribokinase, EC 2.7.1.15
   D-Ribose + ATP <=> ADP + H+ + ribose-5-phosphate  (cytosol)
   Genes: pvl:AOB99_08105 or mbj:KQ51_01759

8. 5-phosphoribose isomerase, EC 5.3.1.6
   ribose-5-phosphate <=> D-Ribulose5-phosphate  (cytosol)
   Genes: peo:AS203_09150 or pcay:FRD00_24375

9. Erythrose-4-Phosphate Epimerase, EC 5.1.3.1
   D-Ribulose5-phosphate <=> D-Xylulose5-phosphate  (cytosol)
   Genes: peo:AS203_03750

10. 5-phosphoribose pyrophosphorylase, EC 2.7.6.1
   ATP + ribose-5-phosphate <=> AMP + H+ + PRPP  (cytosol)
   Genes: peo:AS203_03775

11. Deoxyribokinase, EC 2.7.1.15
   ADP + H+ + deoxyribose-5-phosphate <=> Thyminose + ATP  (cytosol)
   Genes: pvl:AOB99_08105 or mbj:KQ51_01759

12. ATP:(R)-glycerate 2-phosphotransferase, EC 2.7.1.-, 2.7.1.165, 2.7.1.31
   ATP + Glycerate <=> ADP + H+ + 2-Phospho-D-glycerate  (cytosol)
   Genes: peo:AS203_05015

Genes: peo:AS203_07845, salx:SALLE_v1c03860, peo:AS203_11915, peo:AS203_10900, peo:AS203_03750, peo:AS203_10895, peo:AS203_09150, pcay:FRD00_24375, pvl:AOB99_08105, mbj:KQ51_01759, peo:AS203_05015, peo:AS203_03775, peo:AS203_09155

Subsystem: Pentose phosphate pathway